One subsystem of ASYN (opencobra/COBRA.papers), a genome-scale metabolic model of Homo sapiens: 4 reactions and 8 genes.

1. Phosphatidic Acid Phosphatase, EC 3.1.3.4
   Water + Phosphatidate -> Orthophosphate + Diglyceride  (cytosol)
   Genes: PLPP2 or PLPP1 or PLPP3 or PLPP1
   Note: carbonyl and extra H balanced in R group NJ

2. Lipase, EC 3.1.1.3
   Water + Diglyceride -> Proton + R Total + Monoacylglycerol 2  (cytosol)
   Genes: LPL or CEL
   Evidence: PMID 1969408
   Note: FULLR corresponds to acyl/R groups in texts. NJ

3. Lipase, EC 3.1.1.23
   Water + Monoacylglycerol 2 -> Proton + R Total 2 Position + Glycerol  (cytosol)
   Genes: MGLL or MGLL
   Evidence: PMID 9495531

4. Monoacylglycerol Acyltransferase, EC 3.2.1.113
   R Total Coenzyme A + Monoacylglycerol 2 -> Coenzyme A + Diglyceride  (cytosol)
   Genes: MOGAT1 or MOGAT2
   Note: FULLR corresponds to acyl/R groups in texts. NJ

Genes: LPL, CEL, MGLL, MOGAT1, MOGAT2, PLPP2, PLPP1, PLPP3

Subsystem: Triacylglycerol synthesis